Butanoate metabolism in Escherichia coli KTE24
Subsystem of AGORA2 Escherichia coli KTE24, a genome-scale metabolic model of Escherichia coli KTE24, version 2.01. It holds 9 reactions and 10 genes.

1. (S)-3-Hydroxybutanoyl-coa[c] 3-epimerase (3HBCOAE), EC 5.1.2.3
   (S)-3-hydroxybutanoyl-CoA(4-) ⇌ (R)-3-hydroxybutanoyl-CoA(4-)  (cytosol)
   Genes: (WEG_RS00025 or WEG_RS08095) or (WEG_RS08095 or WEG_RS00025)

2. Acetyl-CoA:acetoacetyl-CoA transferase, reversible (ACACCTr), EC 2.8.3.8
   Acetoacetyl-CoA + Acetate ⇌ Acetoacetate + Acetyl-CoA  (cytosol)
   Genes: (WEG_RS08705 or WEG_RS16685) and (WEG_RS16685 or WEG_RS08710)

3. (R)-3-Hydroxybutanoate:NAD+ oxidoreductase (BDH), EC 1.1.1.30
   (R)-3-hydroxybutyrate + Nicotinamide adenine dinucleotide ⇌ Acetoacetate + proton + Nicotinamide adenine dinucleotide - reduced  (cytosol)
   Genes: WEG_RS06330

4. Acetyl-CoA:butyrate-CoA transferase, reversible (BUTCTr), EC 2.8.3.8
   Acetate + Butanoyl-CoA ⇌ Acetyl-CoA + Butyrate  (cytosol)
   Genes: (WEG_RS08705 or WEG_RS16685) and (WEG_RS08710 or WEG_RS16685)

5. glutaryl-CoA dehydrogenase (GLUTCOADH2), EC 1.3.8.6
   Flavin adenine dinucleotide oxidized + glutaryl-CoA(5-) + proton → crotonoyl-CoA(4-) + Carbon dioxide + Flavin adenine dinucleotide reduced  (cytosol)

6. acyl-CoA dehydrogenase (butanoyl-CoA) (ACOAD1), EC 1.3.8.1
   crotonoyl-CoA(4-) + proton + Nicotinamide adenine dinucleotide - reduced ⇌ Butanoyl-CoA + Nicotinamide adenine dinucleotide  (cytosol)
   Genes: WEG_RS10770

7. malate decarboxylating oxidoreductase (decarboxylating) (MALDDH), EC 1.1.1.83
   D-Malate + Nicotinamide adenine dinucleotide → Carbon dioxide + Nicotinamide adenine dinucleotide - reduced + Pyruvate  (cytosol)
   Genes: WEG_RS16140 and WEG_RS16140

8. succinate-semialdehyde dehydrogenase (NAD), reversible (SSALxr), EC 1.2.1.16, 1.2.1.24
   Water + Nicotinamide adenine dinucleotide + Succinic semialdehyde ⇌ 2 proton + Nicotinamide adenine dinucleotide - reduced + Succinate  (cytosol)
   Genes: WEG_RS17600

9. succinate-semialdehyde dehydrogenase (NADP), reversible (SSALyr), EC 1.2.1.16
   Water + Nicotinamide adenine dinucleotide phosphate + Succinic semialdehyde ⇌ 2 proton + Nicotinamide adenine dinucleotide phosphate - reduced + Succinate  (cytosol)
   Genes: WEG_RS06710

Genes: WEG_RS00025, WEG_RS08095, WEG_RS08705, WEG_RS16685, WEG_RS08710, WEG_RS10770, WEG_RS06330, WEG_RS16140, WEG_RS17600, WEG_RS06710